One subsystem of L_lactis_310 (DriesClose/Validation-PaRMMoSaHN), a genome-scale metabolic model of an organism or community that the file does not name: 11 reactions and 7 genes.

1. hydrogen-carbonate:L-glutamine amido-ligase (ADP-forming, carbamate-phosphorylating), EC 6.3.5.5, 2.7.2.9
   H2O + 2 ATP + L-Glutamine + H2CO3 -> Phosphate + 2 H+ + 2 ADP + L-Glutamate + Carbamoylphosphate  (cytosol)
   Genes: MAHDIM_07725 and MAHDIM_09030
   KEGG R00575; MetaNetX MNXR96485

2. Carbamoyl-phosphate:L-aspartate carbamoyltransferase, EC 2.1.3.2
   Carbamoylphosphate + L-Aspartate <-> Phosphate + H+ + N-Carbamoyl-L-aspartate  (cytosol)
   KEGG R01397; MetaNetX MNXR96080

3. (S)-Dihydroorotate amidohydrolase, EC 3.5.2.3
   H2O + S-Dihydroorotate <-> H+ + N-Carbamoyl-L-aspartate  (cytosol)
   Genes: MAHDIM_06145
   KEGG R01993; MetaNetX MNXR97428

4. rxn07456, EC 6.3.5.5, 2.7.2.9
   2 ATP + NH3 + H2CO3 -> Phosphate + 2 H+ + 2 ADP + Carbamoylphosphate  (cytosol)
   Genes: MAHDIM_07725 and MAHDIM_09030
   KEGG R07641; MetaNetX MNXR96486

5. (S)-dihydroorotate:quinone oxidoreductase, EC 1.3.98.1, 1.3.3.1
   S-Dihydroorotate + Ubiquinone-8 -> Orotate + Ubiquinol-8  (cytosol)
   Genes: MAHDIM_08405

6. Orotidine-5'-phosphate:diphosphate phospho-alpha-D-ribosyl-transferase, EC 2.4.2.10
   PRPP + Orotate -> PPi + H+ + Orotidylic acid  (cytosol)
   Genes: MAHDIM_06140
   KEGG R01870; MetaNetX MNXR102231

7. orotidine-5'-phosphate carboxy-lyase (UMP-forming), EC 4.1.1.23
   H+ + Orotidylic acid -> CO2 + UMP  (cytosol)
   Genes: MAHDIM_07645
   KEGG R00965; MetaNetX MNXR102190

8. dihydroorotic acid (menaquinone-8), EC 1.3.98.1, 1.3.3.1
   S-Dihydroorotate + Menaquinone 8 -> Orotate + Menaquinol 8  (cytosol)
   Genes: MAHDIM_07650 or MAHDIM_08405

9. 5-fluorouridine monophosphate:diphosphate phospho-alpha-D-ribosyl-transferase, EC 2.4.2.10
   PRPP + 5-FU -> PPi + 5-Fluorouridine monophosphate  (cytosol)
   Genes: MAHDIM_06140
   KEGG R08231; MetaNetX MNXR95071

10. Fumarate dependent DHORD, EC 1.3.98.1, 1.3.3.1
   Fumarate + S-Dihydroorotate -> Succinate + Orotate  (cytosol)
   Genes: MAHDIM_07650 or MAHDIM_08405
   KEGG R01867; MetaNetX MNXR97425

11. Dihydroorotate dehydrogenase, EC 1.3.98.1, 1.3.3.1
   O2 + S-Dihydroorotate -> H2O2 + Orotate  (cytosol)
   Genes: MAHDIM_07650 or MAHDIM_08405

Genes: MAHDIM_07725, MAHDIM_09030, MAHDIM_07645, MAHDIM_06140, MAHDIM_06145, MAHDIM_08405, MAHDIM_07650

Subsystem: UMP biosynthesis II